superpathway of 5-aminoimidazole ribonucleotide biosynthesis in Pseudoflavonifractor capillosus ATCC 29799
Subsystem of Generated by homology with MetaCyc database (JunGeng/Microbiota-D3), a genome-scale metabolic model of Pseudoflavonifractor capillosus ATCC 29799. It holds 3 reactions and 4 genes.

1. phosphoribosylaminemdashglycine ligase;phosphoribosylglycinamidine synthetase;phosphoribosylglycinamide ligase (GLYRIBONUCSYN-RXN), EC 6.3.4.13
   5-phospho-beta-D-ribosylamine + ATP + glycine -> N1-(5-phospho-beta-D-ribosyl)glycinamide + ADP + H+ + phosphate  (system)
   Genes: WP_006574625.1

2. phosphoribosylformylglycinamidine cyclo-ligase;phosphoribosylformylglycinamide cyclo-ligase;phosphoribosylaminoimidazole synthetase (AIRS-RXN), EC 6.3.3.1
   2-(formamido)-N1-(5-phospho-beta-D-ribosyl)acetamidine + ATP -> 5-amino-1-(5-phospho-beta-D-ribosyl)imidazole + ADP + H+ + phosphate  (system)
   Genes: WP_040647733.1

3. amidophosphoribosyltransferase;phosphoribosylpyrophosphate amidotransferase (PRPPAMIDOTRANS-RXN), EC 2.4.2.14
   5-phospho-beta-D-ribosylamine + L-glutamate + diphosphate <-> L-glutamine + 5-phospho-alpha-D-ribose 1-diphosphate + H2O  (system)
   Genes: WP_006571451.1 or WP_006574620.1

Genes: WP_006574625.1, WP_040647733.1, WP_006571451.1, WP_006574620.1